Path2Models BMID000000142468: Biotin metabolism
Organism: Escherichia coli P12b
19 reactions and 20 genes.
The model assigns no subsystems; reactions are grouped by the KEGG pathway of their KEGG reaction, so a group may be only a fragment of its pathway. Arrows are two-way because the pipeline did not curate directions.

reaction | equation | compartment | EC | gene rule | PMID
Biotinyl-5'-AMP:apo-[carboxylase] ligase (AMP-forming) | H(+) + AMP + Holo-[carboxylase] ⇌ biotinyl-5'-AMP + Apo-[carboxylase] | intracellular | 6.3.4.10, 6.3.4.11, 6.3.4.15, 6.3.4.9 | P12B_c4090 | -
biotin:CoA ligase (AMP-forming) | H(+) + ATP + biotin ⇌ diphosphate(3-) + biotinyl-5'-AMP | intracellular | 6.2.1.11, 6.3.4.10, 6.3.4.11, 6.3.4.15, 6.3.4.9 | P12B_c4090 | -
6-Carboxyhyxanoate:CoA ligase (AMP-forming) | diphosphate(3-) + AMP + pimeloyl-CoA(5-) ⇌ CoA + pimelate(2-) + ATP | intracellular | 6.2.1.14 | - | -
7,8-Diaminononanoate:carbon-dioxide cyclo-ligase | 3 H(+) + dethiobiotin(1-) + ADP + phosphate ⇌ 7,8-diaminononanoate cation + CO(2) + ATP | intracellular | 6.3.3.3 | P12B_c0768 or P12B_c1489 or MetaCyc_GI9X_791_MONOMER or MetaCyc_GI9X_1524_MONOMER | -
6-Carboxyhexanoyl-CoA:L-alanine C-carboxyhexanoyltransferase (decarboxylating) | H(+) + L-alanine zwitterion + pimeloyl-CoA(5-) ⇌ 8-amino-7-oxononanoic acid zwitterion + CoA + CO(2) | intracellular | 2.3.1.47 | P12B_c0766 or P12B_c3081 or MetaCyc_GI9X_789_MONOMER or MetaCyc_GI9X_3140_MONOMER | -
S-Adenosyl-L-methionine:8-amino-7-oxononanoate aminotransferase | 8-amino-7-oxononanoic acid zwitterion + S-adenosyl-L-methionine ⇌ 7,8-diaminononanoate cation + S-adenosyl-4-methylthio-2-oxobutanoate | intracellular | 2.6.1.62 | P12B_c0764 or MetaCyc_GI9X_787_MONOMER | -
RXN-11484.c | 8-amino-7-oxononanoic acid zwitterion + CO(2) + holo-[acyl-carrier protein] ⇌ Pimelyl-[acyl-carrier protein] + L-alanine zwitterion | intracellular | 2.3.1.47 | P12B_c0766 or P12B_c3081 | -
pimelyl-[acyl-carrier protein] methyl ester hydrolase | Pimelyl-[acyl-carrier protein] + methanol ⇌ Pimelyl-[acyl-carrier protein] methyl ester + H2O | intracellular | 3.1.1.85 | P12B_c3513 | -
pimelyl-[acyl-carrier protein]-methyl-ester:NADP+ oxidoreductase | H(+) + NADPH + Enoylpimeloyl-[acp] methyl ester ⇌ Pimelyl-[acyl-carrier protein] methyl ester + NADP(+) | intracellular | 1.3.1.10 | P12B_c1804 | -
3-hydroxyglutaryl-[acp]-methyl-ester:NADP+ oxidoreductase | H(+) + NADPH + 3-Ketoglutaryl-[acp] methyl ester ⇌ NADP(+) + 3-Hydroxyglutaryl-[acp] methyl ester | intracellular | 1.1.1.100 | P12B_c2014 | -
3-hydroxyglutaryl-[acp]-methyl-ester hydro-lyase | H2O + Enoylglutaryl-[acp] methyl ester ⇌ 3-Hydroxyglutaryl-[acp] methyl ester | intracellular | 4.2.1.59 | P12B_c0168 | -
glutaryl-[acp]-methyl-ester:NADP+ oxidoreductase | H(+) + NADPH + Enoylglutaryl-[acp] methyl ester ⇌ NADP(+) + Glutaryl-[acp] methyl ester | intracellular | 1.3.1.10 | P12B_c1804 | -
glutaryl-[acp]-methyl-ester:malonyl-[acyl-carrier protein] C-acyltransferase (decarboxylating) | CO(2) + holo-[acyl-carrier protein] + 3-Ketopimeloyl-[acp] methyl ester ⇌ carboxyacetyl-[acyl-carrier protein] + Glutaryl-[acp] methyl ester | intracellular | 2.3.1.179, 2.3.1.41 | P12B_c2416 or P12B_c2012 | -
S-adenosyl-L-methionine:malonyl-CoA O-methyltransferase | H(+) + S-adenosyl-L-homocysteine + Malonyl-[acp] methyl ester ⇌ S-adenosyl-L-methionine + carboxyacetyl-[acyl-carrier protein] | intracellular | 2.1.1.197 | P12B_c0767 | -
dethiobiotin:sulfur sulfurtransferase | 2 H(+) + dethiobiotin(1-) + 2 S-adenosyl-L-methionine + 2 e(-) + a sulfur acceptor ⇌ biotin + 2 5'-deoxyadenosine + 2 L-methionine zwitterion | intracellular | 2.8.1.6 | P12B_c0765 | -
Biotin sulfoxide reductase | H2O + biotin + NADP(+) ⇌ H(+) + biotinate sulfoxide + NADPH | intracellular | 1.-.-.- | P12B_c3680 | -
malonyl-[acyl-carrier protein]-methyl-ester:malonyl-[acyl-carrier protein] C-acyltransferase | CO(2) + holo-[acyl-carrier protein] + 3-Ketoglutaryl-[acp] methyl ester ⇌ carboxyacetyl-[acyl-carrier protein] + Malonyl-[acp] methyl ester | intracellular | 2.3.1.179, 2.3.1.41 | P12B_c2416 or P12B_c2012 | -
3-hydroxypimeloyl-[acp]-methyl-ester:NADP+ oxidoreductase | H(+) + NADPH + 3-Ketopimeloyl-[acp] methyl ester ⇌ NADP(+) + 3-Hydroxypimeloyl-[acp] methyl ester | intracellular | 1.1.1.100 | P12B_c2014 | -
3-hydroxypimeloyl-[acp]-methyl-ester hydro-lyase | H2O + Enoylpimeloyl-[acp] methyl ester ⇌ 3-Hydroxypimeloyl-[acp] methyl ester | intracellular | 4.2.1.59 | P12B_c0168 | -

Genes: P12B_c4090, P12B_c0765, P12B_c0768, P12B_c1489, MetaCyc_GI9X_791_MONOMER, MetaCyc_GI9X_1524_MONOMER, P12B_c0764, MetaCyc_GI9X_787_MONOMER, P12B_c0766, P12B_c3081, MetaCyc_GI9X_789_MONOMER, MetaCyc_GI9X_3140_MONOMER, P12B_c3513, P12B_c0767, P12B_c2014, P12B_c0168, P12B_c1804, P12B_c2416, P12B_c2012, P12B_c3680